Path2Models BMID000000141552: Streptomycin biosynthesis
Organism: Porphyromonas gingivalis (strain ATCC BAA-308 / W83)
4 reactions and 8 genes.
The model assigns no subsystems; reactions are grouped by the KEGG pathway of their KEGG reaction, so a group may be only a fragment of its pathway. Arrows are two-way because the pipeline did not curate directions.

reaction | equation | compartment | EC | gene rule | PMID
dTDP-6-deoxy-L-talose:NADP+ 4-oxidoreductase | H(+) + dTDP-4-dehydro-6-deoxy-L-mannose(2-) + NADPH <-> NADP(+) + dTDP-6-deoxy-beta-L-mannose | intracellular | 1.1.1.133, 1.1.1.134 | PG1561 or MetaCyc_GHX8_1408_MONOMER | -
dTDP-4-dehydro-6-deoxy-D-glucose 3,5-epimerase | dTDP-4-dehydro-6-deoxy-L-mannose(2-) <-> dTDP-4-dehydro-6-deoxy-alpha-D-glucose | intracellular | 5.1.3.13 | PG1562 or MetaCyc_GHX8_1409_MONOMER | -
dTDPglucose 4,6-hydro-lyase | H2O + dTDP-4-dehydro-6-deoxy-alpha-D-glucose <-> dTDP-alpha-D-glucose | intracellular | 4.2.1.46 | PG1560 or MetaCyc_GHX8_1407_MONOMER | -
dTTP:alpha-D-glucose-1-phosphate thymidylyltransferase | H(+) + diphosphate(3-) + dTDP-alpha-D-glucose <-> H(+) + dTTP(3-) + alpha-D-glucose 1-phosphate(2-) | intracellular | 2.7.7.24, 2.7.7.33 | PG1563 or MetaCyc_GHX8_1410_MONOMER | -